Path2Models BMID000000141351: Phenylalanine, tyrosine and tryptophan biosynthesis
Organism: Aspergillus niger (strain CBS 513.88 / FGSC A1513)
20 reactions and 15 genes.
The model assigns no subsystems; reactions are grouped by the KEGG pathway of their KEGG reaction, so a group may be only a fragment of its pathway. Arrows are two-way because the pipeline did not curate directions.

reaction | equation | compartment | EC | gene rule | PMID
MNXR32524_i: L-tyrosine:2-oxoglutarate aminotransferase | 2-oxoglutarate + L-tyrosine zwitterion <-> 3-(4-hydroxyphenyl)pyruvate + L-glutamate | intracellular | 2.6.1.1, 2.6.1.5, 2.6.1.57, 2.6.1.9 | ANI_1_766024 or ANI_1_1044184 or ANI_1_956104 or ANI_1_3136014 | -
MNXR14134_i: L-Tyrosine:oxygen oxidoreductase (deaminating) | H(+) + H2O + dioxygen + L-tyrosine zwitterion <-> H(+) + NH4(+) + 3-(4-hydroxyphenyl)pyruvate + hydrogen peroxide | intracellular | 1.4.3.2 | ANI_1_1044184 or ANI_1_3136014 or ANI_1_766024 or ANI_1_956104 | -
MNXR18726_i: L-tyrosine:pyruvate aminotransferase | pyruvate + L-tyrosine zwitterion <-> 3-(4-hydroxyphenyl)pyruvate + L-alanine zwitterion | intracellular | 2.6.1.58 | ANI_1_1044184 or ANI_1_3136014 or ANI_1_766024 or ANI_1_956104 | -
MNXR4402_i: Prephenate:NAD+ oxidoreductase(decarboxylating) | prephenate + NAD(+) <-> NADH(2-) + CO(2) + 3-(4-hydroxyphenyl)pyruvate | intracellular | 1.3.1.12, 1.3.1.43, 1.3.1.52 | ANI_1_130134 | -
MNXR4403_i: Prephenate:NADP+ oxidoreductase(decarboxylating) | CO(2) + 3-(4-hydroxyphenyl)pyruvate + NADPH <-> NADP(+) + prephenate | intracellular | 1.3.1.13, 1.3.1.43 | ANI_1_130134 | -
MNXR4404_i: prephenate hydro-lyase (decarboxylating; phenylpyruvate-forming) | H(+) + prephenate <-> CO(2) + H2O + keto-phenylpyruvate | intracellular | 1.3.1.12, 4.2.1.51, 4.2.1.91 | ANI_1_314154 | -
MNXR3091_i: 1-(2-Carboxyphenylamino)-1-deoxy-D-ribulose-5-phosphate carboxy-lyase(cyclizing) | H(+) + 1-(2-carboxylatophenylamino)-1-deoxy-D-ribulose 5-phosphate(3-) <-> CO(2) + H2O + (1S,2R)-1-C-(indol-3-yl)glycerol 3-phosphate(2-) | intracellular | 4.1.1.48 | ANI_1_852074 | -
MNXR5139_i: L-serine hydro-lyase [adding 1-C-(indol-3-yl)glycerol 3-phosphate; L-tryptophan and glyceraldehyde-3-phosphate-forming] | H2O + D-glyceraldehyde 3-phosphate + L-tryptophan zwitterion <-> L-serine + (1S,2R)-1-C-(indol-3-yl)glycerol 3-phosphate(2-) | intracellular | 4.2.1.20 | ANI_1_288024 | -
MNXR8552_i: L-arogenate hydro-lyase (decarboxylating; L-phenylalanine-forming) | H(+) + L-arogenate(1-) <-> CO(2) + H2O + L-phenylalanine | intracellular | 4.2.1.51, 4.2.1.91 | ANI_1_314154 | -
MNXR32168_i: L-Phenylalanine:2-oxoglutarate aminotransferase | 2-oxoglutarate + L-phenylalanine <-> keto-phenylpyruvate + L-glutamate | intracellular | 2.6.1.1, 2.6.1.24, 2.6.1.42, 2.6.1.5, 2.6.1.57, 2.6.1.58, 2.6.1.60, 2.6.1.7, 2.6.1.9 | ANI_1_766024 or ANI_1_3136014 or ANI_1_1044184 or ANI_1_956104 | -
MNXR32743_i: Chorismate pyruvate-lyase (amino-accepting) | H(+) + anthranilate + pyruvate + L-glutamate <-> chorismate(2-) + L-glutamine zwitterion | intracellular | 4.1.3.27 | ANI_1_520054 or ANI_1_852074 | -
MNXR729_i: chorismate pyruvate-lyase (amino-accepting; anthranilate-forming) | H(+) + anthranilate + H2O + pyruvate <-> NH4(+) + chorismate(2-) | intracellular | 4.1.3.27 | ANI_1_520054 or ANI_1_852074 | -
MNXR7121_i: L-phenylalanine:NAD+ oxidoreductase (deaminating) | H2O + NAD(+) + L-phenylalanine <-> H(+) + NADH(2-) + NH4(+) + keto-phenylpyruvate | intracellular | 1.4.1.20, 1.4.1.9 | ANI_1_1044184 or ANI_1_3136014 or ANI_1_766024 or ANI_1_956104 | -
MNXR5878_i: L-quinate:NAD+ 3-oxidoreductase | H(+) + NADH(2-) + (-)-3-dehydroquinate <-> (-)-quinate + NAD(+) | intracellular | 1.1.1.24, 1.1.1.282 | ANI_1_1306034 | -
MNXR10200_i: L-Phenylalanine:oxygen oxidoreductase (deaminating) | H2O + dioxygen + L-phenylalanine <-> NH4(+) + keto-phenylpyruvate + hydrogen peroxide | intracellular | 1.4.3.2 | ANI_1_1044184 or ANI_1_3136014 or ANI_1_766024 or ANI_1_956104 | -
MNXR8072_i: L-phenylalanine:pyruvate aminotransferase | pyruvate + L-phenylalanine <-> keto-phenylpyruvate + L-alanine zwitterion | intracellular | 2.6.1.58 | ANI_1_1044184 or ANI_1_3136014 or ANI_1_766024 or ANI_1_956104 | -
MNXR1486_i: Phosphoenolpyruvate:D-erythrose-4-phosphate C-(1-carboxyvinyl)transferase (phosphate hydrolysing, 2-carboxy-2-oxoethyl-forming) | H2O + D-erythrose 4-phosphate(2-) + phosphoenolpyruvate <-> 7-phospho-2-dehydro-3-deoxy-D-arabino-heptonate + phosphate | intracellular | 2.5.1.54, 4.1.2.15 | ANI_1_670184 or ANI_1_68114 or ANI_1_790014 | -
MNXR55047_i: N-(5-Phospho-D-ribosyl)anthranilate:pyrophosphate phosphoribosyl-transferase | anthranilate + 5-phosphoribosyl diphosphate <-> diphosphate(3-) + N-(5-phosphonato-beta-D-ribosyl)anthranilate | intracellular | 2.4.2.18 | ANI_1_964014 | -
MNXR4422_i: N-(5-Phospho-beta-D-ribosyl)anthranilate ketol-isomerase | N-(5-phosphonato-beta-D-ribosyl)anthranilate <-> 1-(2-carboxylatophenylamino)-1-deoxy-D-ribulose 5-phosphate(3-) | intracellular | 5.3.1.24 | ANI_1_852074 | -
MNXR55233_i: 3-Dehydroquinate hydro-lyase | H2O + 3-Dehydroshikimate <-> (-)-3-dehydroquinate | intracellular | 4.2.1.10 | ANI_1_1884074 | -